D-Glutamine and D-glutamate metabolism in an organism or community that the file does not name
Subsystem of Azorhizobium_SEED_model (AzizBenA/iABA974_SoF1_GEM), a genome-scale metabolic model of an organism or community that the file does not name. It holds 4 reactions and 3 genes.
The model file names no subsystems; reactions are grouped by the subsystem or pathway that their identifiers have in BiGG, VMH, KEGG or MetaCyc, so a group may be only a fragment of its pathway.

1. glutamate racemase, EC 5.1.1.3
   L-Glutamate <-> D-Glutamate  (cytosol_0)
   Genes: fig|6666666.1103130.peg.3287 or fig|6666666.1103130.peg.300

2. D glutamate hydro lyase cyclizing 5 oxo D proline forming, EC 4.2.1.48
   D-Glutamate <-> H2O + 5-Oxo-D-proline  (cytosol_0)
   Genes: fig|6666666.1103130.peg.737

3. UDP-N-acetylmuramoyl-L-alanine:D-glutamate ligase(ADP-forming), EC 6.3.2.9
   ATP + UDP-N-acetylmuramoyl-L-alanine + D-Glutamate -> ADP + H+ + UDP-N-acetylmuramoyl-L-alanyl-D-glutamate + Phosphate  (cytosol_0)
   Genes: unknown gene

4. UDP-N-acetylmuramate:L-alanine ligase (ADP-forming), EC 6.3.2.8
   UDP-MurNAc + ATP + L-Alanine -> ADP + H+ + UDP-N-acetylmuramoyl-L-alanine + Phosphate  (cytosol_0)
   Genes: unknown gene